Pentose and glucuronate interconversions in Staphylococcus aureus subsp aureus C427
Subsystem of AGORA2 Staphylococcus aureus subsp aureus C427, a genome-scale metabolic model of Staphylococcus aureus subsp aureus C427, version 2.01. It holds 3 reactions and 3 genes.

- L-arabinitol + NADP+ <-> L-arabinose + H+ + NADPH in the cytosol. L-arabinitol:NADP oxidoreductase (EC 1.1.1.21), encoded by SASG_RS11210 or SASG_RS06095.
- L-Ribulose 5-phosphate <-> L-Xylulose 5-phosphate in the cytosol. L-ribulose-5-phosphate 3-epimerase (EC 5.1.3.22, 5.-.-.-), encoded by 585151.3.1136_38.peg.
- H2O + 2 NAD+ + UDPglucose <-> 3 H+ + 2 NADH + UDP-D-glucuronate in the cytosol. UDPglucoseNAD+ oxidoreductase (EC 1.1.1.22), no gene assigned.

Genes: SASG_RS11210, SASG_RS06095, 585151.3.1136_38.peg